Biotin metabolism - Pandoraea sp. XJJ-1
KEGG pathway panx00780
Organism: Pandoraea sp. XJJ-1 (Prokaryotes > Bacteria > Betaproteobacteria > Pandoraea)
The steps and any description are KEGG's general ones. This genome's genes are matched to them by orthology.
Only part of this genome's gene assignments is listed here.
Class: Metabolism > Metabolism of cofactors and vitamins

## Biotin biosynthesis, pimeloyl-ACP/CoA => biotin (module M00123, complete in this genome)
1) Pimeloyl-[acyl-carrier protein] => 8-Amino-7-oxononanoate. Pimeloyl-[acyl-carrier protein] + L-Alanine <=> 8-Amino-7-oxononanoate + Acyl-carrier protein + CO2 (R10124, EC 2.3.1.47). Catalysed by 8-amino-7-oxononanoate synthase: bioF (OYT13_01875).
2) New starting compound: Pimeloyl-CoA => 8-Amino-7-oxononanoate. Pimeloyl-CoA + L-Alanine <=> 8-Amino-7-oxononanoate + CoA + CO2 (R03210, EC 2.3.1.47). Catalysed by 8-amino-7-oxononanoate synthase: bioF.
3) 8-Amino-7-oxononanoate => 7,8-Diaminononanoate. S-Adenosyl-L-methionine + 8-Amino-7-oxononanoate <=> S-Adenosyl-4-methylthio-2-oxobutanoate + 7,8-Diaminononanoate (R03231, EC 2.6.1.62). Catalysed by adenosylmethionine---8-amino-7-oxononanoate aminotransferase: bioA (OYT13_01880).
4) 7,8-Diaminononanoate => Dethiobiotin. ATP + 7,8-Diaminononanoate + CO2 <=> ADP + Orthophosphate + Dethiobiotin (R03182, EC 6.3.3.3). Catalysed by dethiobiotin synthetase: bioD (OYT13_01870).
5) Dethiobiotin => Biotin. Dethiobiotin + Sulfur donor + 2 S-Adenosyl-L-methionine + 2 e- + 2 H+ <=> Biotin + 2 L-Methionine + 2 5'-Deoxyadenosine (R01078, EC 2.8.1.6). Catalysed by biotin synthase: bioB (OYT13_01865).

## Further reactions
  Malonyl-[acp] methyl ester => 3-Ketoglutaryl-[acp] methyl ester. Malonyl-[acp] methyl ester + Malonyl-[acyl-carrier protein] <=> 3-Ketoglutaryl-[acp] methyl ester + CO2 + Acyl-carrier protein (R10115, EC 2.3.1.179, 2.3.1.41). Catalysed by 3-oxoacyl-[acyl-carrier-protein] synthase I: OYT13_12985; 3-oxoacyl-[acyl-carrier-protein] synthase II: OYT13_13000, fabF (OYT13_20775).
  3-Hydroxyglutaryl-[acp] methyl ester => Enoylglutaryl-[acp] methyl ester. 3-Hydroxyglutaryl-[acp] methyl ester <=> Enoylglutaryl-[acp] methyl ester + H2O (R10117, EC 4.2.1.59). Catalysed by 3-hydroxyacyl-[acyl-carrier-protein] dehydratase: fabZ (OYT13_10185).
  Glutaryl-[acp] methyl ester => 3-Ketopimeloyl-[acp] methyl ester. Glutaryl-[acp] methyl ester + Malonyl-[acyl-carrier protein] <=> 3-Ketopimeloyl-[acp] methyl ester + CO2 + Acyl-carrier protein (R10119, EC 2.3.1.179, 2.3.1.41). Catalysed by 3-oxoacyl-[acyl-carrier-protein] synthase I: OYT13_12985; 3-oxoacyl-[acyl-carrier-protein] synthase II: OYT13_13000, fabF.
  3-Hydroxypimeloyl-[acp] methyl ester => Enoylpimeloyl-[acp] methyl ester. 3-Hydroxypimeloyl-[acp] methyl ester <=> Enoylpimeloyl-[acp] methyl ester + H2O (R10121, EC 4.2.1.59). Catalysed by 3-hydroxyacyl-[acyl-carrier-protein] dehydratase: fabZ.
  8-Amino-7-(carboxyamino)nonanoate => Dethiobiotin. 8-Amino-7-(carboxyamino)nonanoate + ATP <=> Dethiobiotin + ADP + Orthophosphate (R12934, EC 6.3.3.3). Catalysed by dethiobiotin synthetase: bioD.

## Modules complete in this genome
  Biotin biosynthesis, pimeloyl-ACP/CoA => biotin (M00123)
